Escherichia coli str. K-12 substr. MG1655 (brsynth/rpExtractSink): seed:Branched-Chain Amino Acid Biosynthesis/Threonine and Pyruvate to Isoleucine
Organism: Escherichia coli K-12
7 reactions and 10 genes.
The model file names no subsystems; reactions are grouped by the subsystem or pathway that their identifiers have in BiGG, VMH, KEGG or MetaCyc, so a group may be only a fragment of its pathway.

1. R32A68C5A, EC 4.3.1.19
   L-threonine => NH4(+) + 2-oxobutanoate  (cytoplasm)
   Genes: ILVA_ECOLI or SDHL_ECOLI or SDHM_ECOLI or TDCB_ECOLI

2. R13C0B7E5, EC 4.2.1.33
   2-isopropylmalate(2-) <=> 2-isopropylmaleate + H2O  (cytoplasm)
   Genes: LEUC_ECOLI and LEUD_ECOLI

3. R16FBD0E6, EC 2.6.1.42, 2.6.1.6
   L-valine + 2-oxoglutarate <=> 3-methyl-2-oxobutanoate + L-glutamate  (cytoplasm)
   Genes: ILVE_ECOLI

4. R29755C50, EC 2.3.3.13, 4.1.3.12
   H2O + acetyl-CoA + 3-methyl-2-oxobutanoate => H(+) + CoA + 2-isopropylmalate(2-)  (cytoplasm)
   Genes: LEU1_ECOLI

5. RF6DE0874, EC 2.6.1.66
   3-methyl-2-oxobutanoate + L-alanine => L-valine + pyruvate  (cytoplasm)
   Genes: AVTA_ECOLI

6. R39997F27, EC 2.6.1.42, 2.6.1.6, 2.6.1.67
   4-methyl-2-oxopentanoate + L-glutamate => L-leucine + 2-oxoglutarate  (cytoplasm)
   Genes: ILVE_ECOLI or TYRB_ECOLI

7. R910B980C, EC 2.6.1.42
   2-oxoglutarate + L-isoleucine <=> (S)-3-methyl-2-oxopentanoate + L-glutamate  (cytoplasm)
   Genes: ILVE_ECOLI